Biosynthesis of nucleotide sugars - Halalkalibacter krulwichiae
KEGG pathway bkw01250
Organism: Halalkalibacter krulwichiae (Prokaryotes > Bacteria > Bacilli > Halalkalibacter)
Projected from a reference pathway through KEGG orthologs, so not all of it need apply to this organism.
Class: Pathway map

UDP-MurNAc biosynthesis, Fru-6P => UDP-MurNAc (module M00995, complete in this genome):
Step 1: D-Fructose 6-phosphate => D-Glucosamine 6-phosphate. L-Glutamine + D-Fructose 6-phosphate <=> L-Glutamate + D-Glucosamine 6-phosphate (R00768, EC 2.6.1.16). Catalysed by glutamine---fructose-6-phosphate transaminase (isomerizing): glmS (BkAM31D_01060).
Step 2: D-Glucosamine 6-phosphate => alpha-D-Glucosamine 1-phosphate. alpha-D-Glucosamine 1-phosphate <=> D-Glucosamine 6-phosphate (R02060, EC 5.4.2.10). Catalysed by phosphoglucosamine mutase: glmM (BkAM31D_01050).
Step 3: alpha-D-Glucosamine 1-phosphate => N-Acetyl-alpha-D-glucosamine 1-phosphate. Acetyl-CoA + alpha-D-Glucosamine 1-phosphate <=> CoA + N-Acetyl-alpha-D-glucosamine 1-phosphate (R05332, EC 2.3.1.157). Catalysed by bifunctional UDP-N-acetylglucosamine pyrophosphorylase / glucosamine-1-phosphate N-acetyltransferase: glmU (BkAM31D_00320).
Step 4: N-Acetyl-alpha-D-glucosamine 1-phosphate => UDP-N-acetyl-alpha-D-glucosamine. UTP + N-Acetyl-alpha-D-glucosamine 1-phosphate <=> Diphosphate + UDP-N-acetyl-alpha-D-glucosamine (R00416, EC 2.7.7.23). Catalysed by bifunctional UDP-N-acetylglucosamine pyrophosphorylase / glucosamine-1-phosphate N-acetyltransferase: glmU.
Step 5: UDP-N-acetyl-alpha-D-glucosamine => UDP-N-acetyl-3-(1-carboxyvinyl)-D-glucosamine. Phosphoenolpyruvate + UDP-N-acetyl-alpha-D-glucosamine <=> UDP-N-acetyl-3-(1-carboxyvinyl)-D-glucosamine + Orthophosphate (R00660, EC 2.5.1.7). Catalysed by UDP-N-acetylglucosamine 1-carboxyvinyltransferase: murAA (BkAM31D_24350), murAB (BkAM31D_24605).
Step 6: UDP-N-acetyl-3-(1-carboxyvinyl)-D-glucosamine => UDP-N-acetylmuramate. UDP-N-acetylmuramate + NAD+ <=> UDP-N-acetyl-3-(1-carboxyvinyl)-D-glucosamine + NADH + H+ (R03191, EC 1.3.1.98). Catalysed by UDP-N-acetylmuramate dehydrogenase: murB (BkAM31D_15245). Alternatively: UDP-N-acetylmuramate + NADP+ <=> UDP-N-acetyl-3-(1-carboxyvinyl)-D-glucosamine + NADPH + H+ (R03192, EC 1.3.1.98). Catalysed by UDP-N-acetylmuramate dehydrogenase: murB.

UDP-Glc biosynthesis, Glc => UDP-Glc (module M00549, complete in this genome):
Step 1: alpha-D-Glucose => alpha-D-Glucose 6-phosphate. ATP + alpha-D-Glucose <=> ADP + alpha-D-Glucose 6-phosphate (R01786, EC 2.7.1.2). Catalysed by glucokinase: glcK (BkAM31D_05750).
Step 2: alpha-D-Glucose 6-phosphate => D-Glucose 1-phosphate. D-Glucose 1-phosphate <=> alpha-D-Glucose 6-phosphate (R00959, EC 5.4.2.2). Catalysed by phosphoglucomutase: pgcA (BkAM31D_04265).
Step 3: D-Glucose 1-phosphate => UDP-glucose. UTP + D-Glucose 1-phosphate <=> Diphosphate + UDP-glucose (R00289, EC 2.7.7.9). Catalysed by UTP--glucose-1-phosphate uridylyltransferase: gtaB_1 (BkAM31D_02685), gtaB_2 (BkAM31D_13395), gtaB_3 (BkAM31D_21420), gtaB_4 (BkAM31D_22790).

CDP-Abe biosynthesis, Glc-1P => CDP-Abe (module M01030, partly present):
Step 1: D-Glucose 1-phosphate => CDP-glucose. CTP + D-Glucose 1-phosphate <=> Diphosphate + CDP-glucose (R00956, EC 2.7.7.33). Catalysed by glucose-1-phosphate cytidylyltransferase: rfbF (BkAM31D_07640).
Step 2: CDP-glucose => CDP-4-dehydro-6-deoxy-D-glucose. CDP-glucose <=> CDP-4-dehydro-6-deoxy-D-glucose + H2O (R02426, EC 4.2.1.45). Catalysed by CDP-glucose 4,6-dehydratase: rfbG (BkAM31D_07645).
Step 3: CDP-4-dehydro-6-deoxy-D-glucose => CDP-4-dehydro-3,6-dideoxy-D-glucose. Reaction R03391 or R03392. No gene is listed for this step.
Step 4: CDP-4-dehydro-3,6-dideoxy-D-glucose => CDP-abequose. Reaction R08711. No gene is listed for this step.

GDP-Man biosynthesis, Man => GDP-Man (module M01015, partly present):
Step 1: D-Mannose => D-Mannose 6-phosphate. Reaction R01326. No gene is listed for this step.
Step 2: D-Mannose 6-phosphate <=> D-Mannose 1-phosphate (R01818, EC 5.4.2.8). Catalysed by mannose-1-phosphate guanylyltransferase / phosphomannomutase: glgC_2 (BkAM31D_05680).
Step 3: D-Mannose 1-phosphate => GDP-mannose. GTP + D-Mannose 1-phosphate <=> Diphosphate + GDP-mannose (R00885, EC 2.7.7.13). Catalysed by mannose-1-phosphate guanylyltransferase / phosphomannomutase: glgC_2.

Further reactions:
  UDP-N-acetyl-alpha-D-glucosamine => UDP-2-acetamido-4-dehydro-2,6-dideoxyglucose. UDP-N-acetyl-alpha-D-glucosamine <=> UDP-2-acetamido-4-dehydro-2,6-dideoxyglucose + H2O (R10266, EC 4.2.1.135). Catalysed by UDP-N-acetylglucosamine 4,6-dehydratase: pglF (BkAM31D_22785).
  UDP-glucose => UDP-glucuronate. UDP-glucose + H2O + 2 NAD+ <=> UDP-glucuronate + 2 NADH + 2 H+ (R00286, EC 1.1.1.22). Catalysed by UDPglucose 6-dehydrogenase: tuaD_1 (BkAM31D_13390), tuaD_2 (BkAM31D_21430), ugd (BkAM31D_22725).
  UDP-glucose <=> UDP-alpha-D-galactose (R00291, EC 5.1.3.2). Catalysed by UDP-glucose 4-epimerase: rfbB (BkAM31D_17550), lnpD (BkAM31D_20075), galE (BkAM31D_22720).
  D-Glucose 1-phosphate => ADP-glucose. ATP + D-Glucose 1-phosphate <=> Diphosphate + ADP-glucose (R00948, EC 2.7.7.27). Catalysed by glucose-1-phosphate adenylyltransferase: glgD (BkAM31D_04240), glgC_1 (BkAM31D_04245).
  alpha-D-Glucose 6-phosphate <=> D-Fructose 6-phosphate (R13199, EC 5.3.1.9). Catalysed by glucose-6-phosphate isomerase: pgiB (BkAM31D_07290), pgi (BkAM31D_19690).
  D-Fructose => D-Fructose 6-phosphate. ATP + D-Fructose <=> ADP + D-Fructose 6-phosphate (R00760, EC 2.7.1.4). Catalysed by fructokinase: iolC_1 (BkAM31D_06175), iolC_2 (BkAM31D_08145), iolC_3 (BkAM31D_09560).

Modules complete in this genome:
  UDP-Glc biosynthesis, Glc => UDP-Glc (M00549)
  UDP-GlcNAc biosynthesis, prokaryotes, Fru-6P => UDP-GlcNAc (M00909)
  UDP-MurNAc biosynthesis, Fru-6P => UDP-MurNAc (M00995)
